Monoterpenoid biosynthesis in Bacteroides fragilis (strain 638R)
Subsystem of Path2Models BMID000000141545, a genome-scale metabolic model of Bacteroides fragilis (strain 638R). It holds 2 reactions.
The model assigns no subsystems; reactions are grouped by the KEGG pathway of their KEGG reaction, so a group may be only a fragment of its pathway. Arrows are two-way because the pipeline did not curate directions.

reaction | equation | compartment | EC | gene rule | PMID
geranyl-diphosphate diphosphate-lyase [(3S)-linalool-forming] | Geranyl diphosphate + H2O ⇌ diphosphate(3-) + (S)-linalool | intracellular | 4.2.3.-, 4.2.3.25 | - | -
geranyl-diphosphate diphosphate-lyase [(3R)-linalool-forming] | Geranyl diphosphate + H2O ⇌ diphosphate(3-) + (R)-linalool | intracellular | 4.2.3.26 | - | -